One subsystem of Haemophilus influenzae Rd KW20 SEED model (ModelSEED/ProjectNotebooks), a genome-scale metabolic model of Haemophilus influenzae Rd KW20: 31 reactions and 18 genes.

- H2O + UppppU -> UTP + UMP in the cytosol. P1,P4-Bis(5'-nucleosyl)-tetraphosphate nucleotidohydrolase (EC 3.6.1.17), encoded by peg.928.
- ATP + NH3 + UTP <-> ADP + Phosphate + CTP + 2 H+ in the cytosol. UTP:ammonia ligase(ADP-forming) (EC 6.3.4.2), encoded by peg.1034.
- ATP + CDP <-> ADP + CTP in the cytosol. ATP:nucleoside-diphosphate phosphatransferase (EC 2.7.4.6), encoded by peg.843.
- H2O + CTP + H+ -> NH3 + UTP in the cytosol. CTP aminohydrolase (EC 3.5.4.13), encoded by peg.124.
- H2O + ATP + L-Glutamine + UTP -> ADP + Phosphate + L-Glutamate + CTP + 2 H+ in the cytosol. UTP:ammonia ligase(ADP-forming) (EC 6.3.4.2), encoded by peg.1034.
- ATP + UDP <-> ADP + UTP in the cytosol. ATP:nucleoside-diphosphate phosphatransferase (EC 2.7.4.6), encoded by peg.843.
- H2O + UMP -> Phosphate + H+ + Uridine in the cytosol. Uridine 5'-monophosphate phosphohydrolase (EC 3.1.3.5), encoded by peg.196.
- Phosphate + H+ + Uridine <-> Uracil + Ribose 1-phosphate in the cytosol. Uridine:orthophosphate ribosyltransferase (EC 2.4.2.3), encoded by peg.263.
- Uracil + PRPP -> PPi + UMP in the cytosol. UMP:pyrophosphate phosphoribosyltransferase (EC 2.4.2.9), encoded by peg.1174.
- Phosphate + H+ + Deoxyuridine <-> Uracil + deoxyribose-1-phosphate in the cytosol. deoxyuridine:orthophosphate 2-deoxy-D-ribosyltransferase (EC 2.4.2.1), encoded by peg.489.
- ATP + CMP <-> ADP + CDP in the cytosol. ATP:CMP phosphotransferase (EC 2.7.4.14), encoded by peg.1165 or peg.1560.
- H2O + 2',3'-Cyclic UMP -> 3'-UMP in the cytosol. 2',3'-Cyclic UMP 3'-nucleotidohydrolase (EC 3.1.4.16), encoded by peg.554.
- ATP + IDP <-> ADP + ITP in the cytosol. ATP:nucleoside-diphosphate phosphatransferase (EC 2.7.4.6), encoded by peg.843.
- H2O + H+ + 5-Methylcytosine -> NH3 + Thymine in the cytosol. 5-Methylcytosine aminohydrolase (EC 3.5.4.1), encoded by peg.810 and peg.811.
- H2O + dCMP -> Phosphate + H+ + Deoxycytidine in the cytosol. 2'-Deoxycytidine 5'-monophosphate phosphohydrolase (EC 3.1.3.5), encoded by peg.196.
- H2O + H+ + Deoxycytidine -> NH3 + Deoxyuridine in the cytosol. Deoxycytidine aminohydrolase (EC 3.5.4.5), encoded by peg.1286.
- ATP + Deoxyuridine <-> ADP + dUMP in the cytosol. ATP:deoxyuridine 5'-phosphotransferase (EC 2.7.1.21), encoded by peg.500.
- 5-10-Methylenetetrahydrofolate + dUMP -> dTMP + Dihydrofolate in the cytosol. 5,10-Methylenetetrahydrofolate:dUMP C-methyltransferase (EC 2.1.1.45), encoded by peg.871.
- ATP + dTMP <-> ADP + dTDP in the cytosol. ATP:dTMP phosphotransferase (EC 2.7.4.9), encoded by peg.430.
- ATP + dTDP <-> ADP + TTP in the cytosol. ATP:nucleoside-diphosphate phosphatransferase (EC 2.7.4.6), encoded by peg.843.
- ATP + Thymidine <-> ADP + dTMP in the cytosol. ATP:thymidine 5'-phosphotransferase (EC 2.7.1.21), encoded by peg.500.
- H2O + dTMP -> Phosphate + H+ + Thymidine in the cytosol. Thymidylate 5'-phosphohydrolase (EC 3.1.3.5), encoded by peg.196.
- NADPH + H+ + trdox <-> NADP + trdrd in the cytosol. TRDR (EC 1.8.1.9), encoded by peg.1111.
- ATP + dCMP <-> ADP + dCDP in the cytosol. ATP:CMP phosphotransferase (EC 2.7.4.14), encoded by peg.1165 or peg.1560.
- ATP + dCDP <-> ADP + dCTP in the cytosol. ATP:nucleoside-diphosphate phosphatransferase (EC 2.7.4.6), encoded by peg.843.
- H2O + H+ + dCTP -> NH3 + dUTP in the cytosol. dCTP aminohydrolase (EC 3.5.4.13), encoded by peg.124.
- ATP + dUDP <-> ADP + dUTP in the cytosol. ATP:nucleoside-diphosphate phosphatransferase (EC 2.7.4.6), encoded by peg.843.
- H2O + 2',3'-Cyclic CMP -> 3'-CMP in the cytosol. 2',3'-Cyclic CMP 3'-nucleotidohydrolase (EC 3.1.4.16), encoded by peg.554.
- H2O + H+ + Cytosine -> NH3 + Uracil in the cytosol. Cytosine aminohydrolase (EC 3.5.4.1), encoded by peg.810 and peg.811.
- H2O + CMP -> Phosphate + H+ + Cytidine in the cytosol. Cytidine-5'-monophosphate phosphohydrolase (EC 3.1.3.5), encoded by peg.196.
- H2O + H+ + Cytidine -> NH3 + Uridine in the cytosol. Cytidine aminohydrolase (EC 3.5.4.5), encoded by peg.1286.

Subsystem: pyrimidine conversions